A KEGG organism pathway
Organism: Komagataeibacter rhaeticus (Prokaryotes > Bacteria > Alphaproteobacteria > Komagataeibacter)
Derived from the reference map by orthology, which does not show that the pathway is active here.

Reaction sequence 1:
1. Pyruvate => (S)-2-Acetolactate. (S)-2-Acetolactate + CO2 <=> 2 Pyruvate (R00226, EC 2.2.1.6). Catalysed by acetolactate synthase I/II/III large subunit: alsS (GWK63_12930), ilvB (GWK63_14185); acetolactate synthase I/III small subunit: ilvN (GWK63_14180).
2. (S)-2-Acetolactate <=> 3-Hydroxy-3-methyl-2-oxobutanoic acid (R05071, EC 1.1.1.86). Catalysed by ketol-acid reductoisomerase: ilvC (GWK63_14175).
3. 3-Hydroxy-3-methyl-2-oxobutanoic acid => (R)-2,3-Dihydroxy-3-methylbutanoate. (R)-2,3-Dihydroxy-3-methylbutanoate + NADP+ <=> 3-Hydroxy-3-methyl-2-oxobutanoic acid + NADPH + H+ (R04440, EC 1.1.1.86). Catalysed by ketol-acid reductoisomerase: ilvC.
- Alternative to steps 2-3: (S)-2-Acetolactate => (R)-2,3-Dihydroxy-3-methylbutanoate. (R)-2,3-Dihydroxy-3-methylbutanoate + NADP+ <=> (S)-2-Acetolactate + NADPH + H+ (R04439, EC 1.1.1.86). Catalysed by ketol-acid reductoisomerase: ilvC.
4. (R)-2,3-Dihydroxy-3-methylbutanoate => 3-Methyl-2-oxobutanoic acid. (R)-2,3-Dihydroxy-3-methylbutanoate <=> 3-Methyl-2-oxobutanoic acid + H2O (R04441, EC 4.2.1.9). Catalysed by dihydroxy-acid dehydratase: ilvD (GWK63_01535).
5. 3-Methyl-2-oxobutanoic acid <=> L-Valine. L-Valine + 2-Oxoglutarate <=> 3-Methyl-2-oxobutanoic acid + L-Glutamate (R01214, EC 2.6.1.42). Catalysed by branched-chain amino acid aminotransferase: GWK63_00975, GWK63_14550.
6. New starting compound: 2-Oxobutanoate => (S)-2-Aceto-2-hydroxybutanoate. Pyruvate + 2-Oxobutanoate <=> (S)-2-Aceto-2-hydroxybutanoate + CO2 (R08648, EC 2.2.1.6). Catalysed by acetolactate synthase I/II/III large subunit: alsS, ilvB; acetolactate synthase I/III small subunit: ilvN.
7. (S)-2-Aceto-2-hydroxybutanoate <=> (R)-3-Hydroxy-3-methyl-2-oxopentanoate (R05069, EC 1.1.1.86). Catalysed by ketol-acid reductoisomerase: ilvC.
8. (R)-3-Hydroxy-3-methyl-2-oxopentanoate => (R)-2,3-Dihydroxy-3-methylpentanoate. (R)-2,3-Dihydroxy-3-methylpentanoate + NADP+ <=> (R)-3-Hydroxy-3-methyl-2-oxopentanoate + NADPH + H+ (R05068, EC 1.1.1.86). Catalysed by ketol-acid reductoisomerase: ilvC.
9. (R)-2,3-Dihydroxy-3-methylpentanoate => (S)-3-Methyl-2-oxopentanoic acid. (R)-2,3-Dihydroxy-3-methylpentanoate <=> (S)-3-Methyl-2-oxopentanoic acid + H2O (R05070, EC 4.2.1.9). Catalysed by dihydroxy-acid dehydratase: ilvD.
10. (S)-3-Methyl-2-oxopentanoic acid <=> L-Isoleucine. L-Isoleucine + 2-Oxoglutarate <=> (S)-3-Methyl-2-oxopentanoic acid + L-Glutamate (R02199, EC 2.6.1.42). Catalysed by branched-chain amino acid aminotransferase: GWK63_00975, GWK63_14550.

Reaction sequence 2:
1. Oxaloacetate + Acetyl-CoA => Citrate. Citrate + CoA <=> Acetyl-CoA + H2O + Oxaloacetate (R00351, EC 2.3.3.1). Catalysed by citrate synthase: gltA (GWK63_09110).
2. Citrate => Isocitrate. Citrate <=> cis-Aconitate + H2O (R01325, EC 4.2.1.3). Catalysed by aconitate hydratase: acnA (GWK63_00610). Then: Isocitrate <=> cis-Aconitate + H2O (R01900, EC 4.2.1.3). Catalysed by aconitate hydratase: acnA. Alternatively: Citrate <=> Isocitrate (R01324, EC 4.2.1.3). Catalysed by aconitate hydratase: acnA.
3. Isocitrate => 2-Oxoglutarate. Isocitrate + NADP+ <=> Oxalosuccinate + NADPH + H+ (R01899, EC 1.1.1.42). Catalysed by isocitrate dehydrogenase: GWK63_13690. Then: Oxalosuccinate <=> 2-Oxoglutarate + CO2 (R00268, EC 1.1.1.42). Catalysed by isocitrate dehydrogenase: GWK63_13690. Alternatively: Isocitrate + NADP+ <=> 2-Oxoglutarate + CO2 + NADPH + H+ (R00267, EC 1.1.1.42). Catalysed by isocitrate dehydrogenase: GWK63_13690. Alternatively: Isocitrate + NAD+ <=> 2-Oxoglutarate + CO2 + NADH + H+ (R00709, EC 1.1.1.41). Catalysed by isocitrate dehydrogenase (NAD+): GWK63_04160.

Reaction sequence 3:
1. L-Glutamate => N-Acetyl-L-glutamate. Acetyl-CoA + L-Glutamate <=> CoA + N-Acetyl-L-glutamate (R00259, EC 2.3.1.1). Catalysed by glutamate N-acetyltransferase / amino-acid N-acetyltransferase: argJ (GWK63_12770).
2. N-Acetyl-L-glutamate => N-Acetyl-L-glutamate 5-phosphate. ATP + N-Acetyl-L-glutamate <=> ADP + N-Acetyl-L-glutamate 5-phosphate (R02649, EC 2.7.2.8). Catalysed by acetylglutamate kinase: argB (GWK63_03615).
3. N-Acetyl-L-glutamate 5-phosphate => N-Acetyl-L-glutamate 5-semialdehyde. N-Acetyl-L-glutamate 5-semialdehyde + Orthophosphate + NADP+ <=> N-Acetyl-L-glutamate 5-phosphate + NADPH + H+ (R03443, EC 1.2.1.38). Catalysed by N-acetyl-gamma-glutamyl-phosphate reductase: argC (GWK63_03115).
4. N-Acetyl-L-glutamate 5-semialdehyde => N-Acetylornithine. N-Acetylornithine + 2-Oxoglutarate <=> N-Acetyl-L-glutamate 5-semialdehyde + L-Glutamate (R02283, EC 2.6.1.11). Catalysed by acetylornithine/N-succinyldiaminopimelate aminotransferase: GWK63_12260.
5. N-Acetylornithine => L-Ornithine. N-Acetylornithine + H2O <=> Acetate + L-Ornithine (R00669, EC 3.5.1.16). Catalysed by acetylornithine deacetylase: argE (GWK63_13460). Alternatively: N-Acetylornithine + L-Glutamate <=> L-Ornithine + N-Acetyl-L-glutamate (R02282, EC 2.3.1.35). Catalysed by glutamate N-acetyltransferase / amino-acid N-acetyltransferase: argJ.

Reaction sequence 4:
1. 3-Methyl-2-oxobutanoic acid + Acetyl-CoA => alpha-Isopropylmalate. alpha-Isopropylmalate + CoA <=> Acetyl-CoA + 3-Methyl-2-oxobutanoic acid + H2O (R01213, EC 2.3.3.13). Catalysed by 2-isopropylmalate synthase: GWK63_02760.
2. alpha-Isopropylmalate => (2R,3S)-3-Isopropylmalate. alpha-Isopropylmalate <=> 2-Isopropylmaleate + H2O (R03968, EC 4.2.1.33). Catalysed by 3-isopropylmalate/(R)-2-methylmalate dehydratase large subunit: leuC (GWK63_10495); 3-isopropylmalate/(R)-2-methylmalate dehydratase small subunit: leuD (GWK63_10490). Then: (2R,3S)-3-Isopropylmalate <=> 2-Isopropylmaleate + H2O (R04001, EC 4.2.1.33). Catalysed by 3-isopropylmalate/(R)-2-methylmalate dehydratase large subunit: leuC; 3-isopropylmalate/(R)-2-methylmalate dehydratase small subunit: leuD.
3. (2R,3S)-3-Isopropylmalate => 4-Methyl-2-oxopentanoate. (2R,3S)-3-Isopropylmalate + NAD+ <=> (2S)-2-Isopropyl-3-oxosuccinate + NADH + H+ (R04426, EC 1.1.1.85). Catalysed by 3-isopropylmalate dehydrogenase: leuB (GWK63_10485). Then: 4-Methyl-2-oxopentanoate + CO2 <=> (2S)-2-Isopropyl-3-oxosuccinate (R01652). Non-enzymatic.

Reaction sequence 5 (genes listed for only part of it):
1. Pyruvate => (R)-2-Methylmalate. Reaction R07399. No gene is listed for this step.
2. (R)-2-Methylmalate => 2-Methylmaleate. (R)-2-Methylmalate <=> 2-Methylmaleate + H2O (R03896, EC 4.2.1.35). Catalysed by 3-isopropylmalate/(R)-2-methylmalate dehydratase large subunit: leuC; 3-isopropylmalate/(R)-2-methylmalate dehydratase small subunit: leuD.
3. 2-Methylmaleate => D-erythro-3-Methylmalate. 2-Methylmaleate + H2O <=> D-erythro-3-Methylmalate (R03898, EC 4.2.1.35). Catalysed by 3-isopropylmalate/(R)-2-methylmalate dehydratase large subunit: leuC; 3-isopropylmalate/(R)-2-methylmalate dehydratase small subunit: leuD.
4. D-erythro-3-Methylmalate => 2-Oxobutanoate. 2-Oxobutanoate + CO2 + NADH + H+ <=> D-erythro-3-Methylmalate + NAD+ (R00994, EC 1.1.1.85). Catalysed by 3-isopropylmalate dehydrogenase: leuB.

Further reactions:
- L-Aspartate => 4-Phospho-L-aspartate. ATP + L-Aspartate <=> ADP + 4-Phospho-L-aspartate (R00480, EC 2.7.2.4). Catalysed by aspartate kinase: GWK63_08525.
- 4-Phospho-L-aspartate => L-Aspartate 4-semialdehyde. L-Aspartate 4-semialdehyde + Orthophosphate + NADP+ <=> 4-Phospho-L-aspartate + NADPH + H+ (R02291, EC 1.2.1.11). Catalysed by aspartate-semialdehyde dehydrogenase: GWK63_00815.
- Links 2-Oxoglutarate + L-Phenylalanine and L-Glutamate + Phenylpyruvate. L-Phenylalanine + 2-Oxoglutarate <=> Phenylpyruvate + L-Glutamate (R00694, EC 2.6.1.1). Catalysed by aspartate aminotransferase: GWK63_05885, GWK63_10625, GWK63_10630.
- Links 2-Oxoglutarate + L-Tyrosine and L-Glutamate + 3-(4-Hydroxyphenyl)pyruvate. L-Tyrosine + 2-Oxoglutarate <=> 3-(4-Hydroxyphenyl)pyruvate + L-Glutamate (R00734, EC 2.6.1.1). Catalysed by aspartate aminotransferase: GWK63_05885, GWK63_10625, GWK63_10630.
- 2-Oxoglutarate => Succinyl-CoA. 2-Oxoglutarate + CoA + NAD+ <=> Succinyl-CoA + CO2 + NADH + H+ (R08549, EC 1.2.1.105). Catalysed by 2-oxoglutarate dehydrogenase E1 component: GWK63_00850; dihydrolipoyl dehydrogenase: GWK63_00860, lpdA (GWK63_09515); 2-oxoglutarate dehydrogenase E2 component (dihydrolipoamide succinyltransferase): odhB (GWK63_00855).
- 2-Oxoadipate => Glutaryl-CoA. 2-Oxoadipate + CoA + NAD+ <=> Glutaryl-CoA + CO2 + NADH + H+ (R01933, EC 1.2.1.-). Catalysed by dihydrolipoyl dehydrogenase: GWK63_00860, lpdA; 2-oxoglutarate dehydrogenase E2 component (dihydrolipoamide succinyltransferase): odhB.
- Pyruvate => Acetyl-CoA. Pyruvate + CoA + NAD+ <=> Acetyl-CoA + CO2 + NADH + H+ (R00209, EC 1.2.1.104). Catalysed by pyruvate dehydrogenase E1 component subunit alpha: pdhA (GWK63_09530); pyruvate dehydrogenase E1 component subunit beta: GWK63_09525; dihydrolipoyl dehydrogenase: GWK63_00860, lpdA; pyruvate dehydrogenase E2 component (dihydrolipoyllysine-residue acetyltransferase): GWK63_04825, GWK63_09520.
- (S)-2-Acetolactate => (R)-Acetoin. (S)-2-Acetolactate <=> (R)-Acetoin + CO2 (R02948, EC 4.1.1.5). Catalysed by acetolactate decarboxylase: budA (GWK63_12935).
- 3-Methyl-2-oxobutanoic acid => 2-Methylpropanoyl-CoA. 3-Methyl-2-oxobutanoic acid + CoA + NAD+ <=> 2-Methylpropanoyl-CoA + CO2 + NADH + H+ (R01210, EC 1.2.1.25). Catalysed by dihydrolipoyl dehydrogenase: GWK63_00860, lpdA.
- 2-Oxobutanoate <=> (S)-2-Aminobutanoate. (S)-2-Aminobutanoate + 2-Oxoglutarate <=> 2-Oxobutanoate + L-Glutamate (R10991, EC 2.6.1.42). Catalysed by branched-chain amino acid aminotransferase: GWK63_00975, GWK63_14550.
- (S)-3-Methyl-2-oxopentanoic acid => (S)-2-Methylbutanoyl-CoA. (S)-3-Methyl-2-oxopentanoic acid + CoA + NAD+ <=> (S)-2-Methylbutanoyl-CoA + CO2 + NADH + H+ (R03171, EC 1.2.1.25). Catalysed by dihydrolipoyl dehydrogenase: GWK63_00860, lpdA.
- Oxaloacetate <=> L-Aspartate. L-Aspartate + 2-Oxoglutarate <=> Oxaloacetate + L-Glutamate (R00355, EC 2.6.1.1). Catalysed by aspartate aminotransferase: GWK63_05885, GWK63_10625, GWK63_10630.
- alpha-Isopropylmalate => (2R,3S)-3-Isopropylmalate. (2R,3S)-3-Isopropylmalate <=> alpha-Isopropylmalate (R10170, EC 4.2.1.33). Catalysed by 3-isopropylmalate/(R)-2-methylmalate dehydratase large subunit: leuC; 3-isopropylmalate/(R)-2-methylmalate dehydratase small subunit: leuD.
- (2R,3S)-3-Isopropylmalate => 4-Methyl-2-oxopentanoate. (2R,3S)-3-Isopropylmalate + NAD+ <=> 4-Methyl-2-oxopentanoate + CO2 + NADH + H+ (R10052, EC 1.1.1.85). Catalysed by 3-isopropylmalate dehydrogenase: leuB.
- 4-Methyl-2-oxopentanoate <=> L-Leucine. L-Leucine + 2-Oxoglutarate <=> 4-Methyl-2-oxopentanoate + L-Glutamate (R01090, EC 2.6.1.42). Catalysed by branched-chain amino acid aminotransferase: GWK63_00975, GWK63_14550.
- 4-Methyl-2-oxopentanoate => 3-Methylbutanoyl-CoA. 4-Methyl-2-oxopentanoate + CoA + NAD+ <=> 3-Methylbutanoyl-CoA + CO2 + NADH + H+ (R01651, EC 1.2.1.25). Catalysed by dihydrolipoyl dehydrogenase: GWK63_00860, lpdA.
- 2-(2'-Methylthio)ethylmalic acid <=> 3-(2'-Methylthio)ethylmalic acid (R08620, EC 4.2.1.170). Catalysed by 3-isopropylmalate/(R)-2-methylmalate dehydratase large subunit: leuC.
- Links 2-Oxo-5-methylthiopentanoic acid and Homomethionine. 2-Oxo-5-methylthiopentanoic acid + L-Amino acid <=> Homomethionine + 2-Oxo acid (R08622, EC 2.6.1.-). Catalysed by branched-chain amino acid aminotransferase: GWK63_00975, GWK63_14550.
- 2-(3'-Methylthio)propylmalic acid <=> 3-(3'-Methylthio)propylmalic acid (R08624, EC 4.2.1.170). Catalysed by 3-isopropylmalate/(R)-2-methylmalate dehydratase large subunit: leuC.
- Links 2-Oxo-6-methylthiohexanoic acid and Dihomomethionine. 2-Oxo-6-methylthiohexanoic acid + L-Amino acid <=> Dihomomethionine + 2-Oxo acid (R08626, EC 2.6.1.-). Catalysed by branched-chain amino acid aminotransferase: GWK63_00975, GWK63_14550.
- 2-(4'-Methylthio)butylmalic acid <=> 3-(4'-Methylthio)butylmalic acid (R08628, EC 4.2.1.170). Catalysed by 3-isopropylmalate/(R)-2-methylmalate dehydratase large subunit: leuC.
- 2-(5'-Methylthio)pentylmalic acid <=> 3-(5'-Methylthio)pentylmalic acid (R08634, EC 4.2.1.170). Catalysed by 3-isopropylmalate/(R)-2-methylmalate dehydratase large subunit: leuC.
- 2-(6'-Methylthio)hexylmalic acid <=> 3-(6'-Methylthio)hexylmalic acid (R08641, EC 4.2.1.170). Catalysed by 3-isopropylmalate/(R)-2-methylmalate dehydratase large subunit: leuC.
- 2-(7'-Methylthio)heptylmalic acid <=> 3-(7'-Methylthio)heptylmalic acid (R08645, EC 4.2.1.170). Catalysed by 3-isopropylmalate/(R)-2-methylmalate dehydratase large subunit: leuC.

This pathway is 2-Oxocarboxylic acid metabolism - Komagataeibacter rhaeticus.
KEGG pathway kre01210
Class: Pathway map

2-Oxocarboxylic acids, also called 2-oxo acids and alpha-keto acids, are the most elementary set of metabolites that includes pyruvate (2-oxopropanoate), 2-oxobutanoate, oxaloacetate (2-oxosuccinate) and 2-oxoglutarate. This diagram illustrates the architecture of chain extension and modification reaction modules for 2-oxocarboxylic acids. The chain extension module RM001 is a tricarboxylic pathway where acetyl-CoA derived carbon is used to extend the chain length by one. The chain modification modules RM002 (including RM032) and RM033, together with a reductive amination step (RC00006 or RC00036), generate basic and branched-chain amino acids, respectively. The modification module RM030 is used in the biosynthesis of glucosinolates, a class of plant secondary metabolites, for conversion to oxime followed by addition of thio-glucose moiety. Furthermore, the chain extension from 2-oxoadipate to 2-oxosuberate is followed by coenzyme B biosynthesis in methonogenic archaea.

Modules complete in this genome:
- Valine/isoleucine biosynthesis, pyruvate => valine / 2-oxobutanoate => isoleucine (M00019)
- Ornithine biosynthesis, glutamate => ornithine (M00028)
- Citrate cycle, first carbon oxidation, oxaloacetate => 2-oxoglutarate (M00010)
- Citrate cycle, second carbon oxidation, 2-oxoglutarate => oxaloacetate (M00011)
- Leucine biosynthesis, 2-oxoisovalerate => 2-oxoisocaproate (M00432)
- Pyruvate oxidation, pyruvate => acetyl-CoA (M00307)
